One subsystem of AGORA2 Burkholderia cenocepacia H111, a genome-scale metabolic model of Burkholderia cenocepacia H111, version 2.01: 7 reactions and 10 genes.

1. 6-phospho-3-hexuloisomerase, EC 5.3.1.27
   D-arabino-6-Phospho-hex-3-ulose <=> D-Fructose 6-phosphate  (cytosol)
   Genes: WP_043205655.1 or I35_RS31855 or xylA

2. Coenzyme B:coenzyme M:methanophenazine oxidoreductase, EC 1.8.98.1
   CoM-S-S-CoB + Dihydromethanophenazine <=> Coenzyme B + Coenzyme M + Methanophenazine  (cytosol)
   Genes: WP_006496123.1

3. alpha,beta-Dihydroxyethyl-TPP:formaldehyde glycolaldehydetransferase
   alpha,beta-Dihydroxyethyl-ThDP + formaldehyde <=> glycerone + H+ + Thiamine diphosphate  (cytosol)
   Genes: WP_006496004.1

4. D-Xylulose-5-phosphate:formaldehyde glycolaldehydetransferase
   formaldehyde + D-xylulose 5-phosphate(2-) <=> glycerone + Glyceraldehyde 3-phosphate  (cytosol)
   Genes: WP_006496004.1

5. formaldehyde dehydrogenase, EC 1.1.1, 1.1.1.284
   hydroxymethylglutathione + NAD+ <=> S-formylglutathionate(1-) + H+ + NADH  (cytosol)
   Genes: WL90_RS13655 or I35_RS13390

6. S-(hydroxymethyl)glutathione:NADP+ oxidoreductase, EC 1.1.1.284
   S-(hydroxymethyl)glutathione(1-) + NADP+ <=> S-formylglutathionate(1-) + H+ + NADPH  (cytosol)
   Genes: WP_043205929.1 or (I35_RS13390 or WL90_RS13655)

7. Sulfopyruvate decarboxylase
   3-Sulfopyruvate => CO2 + Sulfoacetaldehyde  (cytosol)
   Genes: aepY or I35_RS21935

Genes: WP_043205655.1, I35_RS31855, xylA, WP_006496123.1, WP_006496004.1, WL90_RS13655, I35_RS13390, WP_043205929.1, aepY, I35_RS21935

Subsystem: Methane metabolism